Organism: Homo sapiens
Category: Metabolic

Summary
A triglyceride (TG, triacylglycerol, TAG, or triacylglyceride) is an ester derived from glycerol and three fatty acids. Triglycerides are the main constituents of body fat in humans and other animals, as well as vegetable fat. They are also present in the blood to enable the bidirectional transference of adipose fat and blood glucose from the liver, and are a major component of human skin oils. (Wikipedia) De novo biosynthesis of triglycerides is also known as the phosphatidic acid pathway, and it is mainly associated with the liver and adipose tissue. All membrane-localized enzymes are coloured dark green in the image. First, dihydroxyacetone phosphate (or glycerone phosphate) from glycolysis is used by the cytosolic enzyme glycerol-3-phosphate dehydrogenase [NAD(+)] to synthesize sn-glycerol 3-phosphate. Second, the mitochondrial outer membrane enzyme glycerol-3-phosphate acyltransferase esterifies an acyl-group to the sn-1 position of sn-glycerol 3-phosphate to form 1-acyl-sn-glycerol 3-phosphate (lysophosphatidic acid or LPA). The next three steps are localized to the endoplasmic reticulum membrane. The enzyme 1-acyl-sn-glycerol-3-phosphate acyltransferase converts LPA into phosphatidic acid (1,2-diacyl-sn-glycerol 3-phosphate) by esterifying an acyl-group to the sn-2 position of the glycerol backbone. Next, magnesium-dependent phosphatidate phosphatase catalyzes the conversion of phosphatidic acid into diacylglycerol. Last, the enzyme diacylglycerol O-acyltransferase synthesizes triacylglycerol from diacylglycerol and a fatty acyl-CoA.

Reactions
1. NADH + Dihydroxyacetone phosphate + Hydrogen Ion => NAD + Glycerol 3-phosphate; catalysed by Glycerol-3-phosphate dehydrogenase [NAD(+)], cytoplasmic (GPD1)
2. Isotetracosanoyl-CoA + Glycerol 3-phosphate => Coenzyme A + LPA(i-24:0/0:0); catalysed by Glycerol-3-phosphate acyltransferase 1, mitochondrial (GPAM)
3. Isotetracosanoyl-CoA + LPA(i-24:0/0:0) => Coenzyme A + PA(i-24:0/i-24:0); catalysed by 1-acyl-sn-glycerol-3-phosphate acyltransferase alpha (AGPAT1)
4. Water + PA(i-24:0/i-24:0) => Phosphate + DG(i-24:0/i-24:0/0:0); catalysed by Phosphatidate phosphatase LPIN1 (LPIN1)
5. Anteisopentacosanoyl-CoA + DG(i-24:0/i-24:0/0:0) => Coenzyme A + TG(i-24:0/i-24:0/a-25:0); catalysed by Diacylglycerol O-acyltransferase 1 (DGAT1)

Linked pathways
Glycolysis via Dihydroxyacetone phosphate

Proteins
Glycerol-3-phosphate acyltransferase 1, mitochondrial (GPAM, Q9HCL2); Glycerol-3-phosphate dehydrogenase [NAD(+)], cytoplasmic (GPD1, P21695); 1-acyl-sn-glycerol-3-phosphate acyltransferase alpha (AGPAT1, Q99943); Diacylglycerol O-acyltransferase 1 (DGAT1, O75907); Phosphatidate phosphatase LPIN1 (LPIN1, Q14693)

Metabolites
Anteisopentacosanoyl-CoA; Coenzyme A; DG(i-24:0/i-24:0/0:0); Dihydroxyacetone phosphate; Glycerol 3-phosphate; Hydrogen Ion; Isotetracosanoyl-CoA; LPA(i-24:0/0:0); NAD; NADH; PA(i-24:0/i-24:0); Phosphate; TG(i-24:0/i-24:0/a-25:0); Water

References
PMID 18238778, PMID 21873652, PMID 16214399, PMID 8944226, PMID 24549054, PMID 7772607, PMID 14702039, PMID 17974005

Pathway: De Novo Triacylglycerol Biosynthesis TG(i-24:0/i-24:0/a-25:0) (SMP0043309, PW044213)